Pathway: Tyrosine metabolism - Thermosipho sp. 1063
KEGG pathway thp00350
Organism: Thermosipho sp. 1063 (Prokaryotes > Bacteria > Thermotogota > Thermosipho)
The steps and any description are KEGG's general ones. This genome's genes are matched to them by orthology.
Class: Metabolism > Amino acid metabolism

[Reactions]
* L-Tyrosine <=> 3-(4-Hydroxyphenyl)pyruvate. L-Tyrosine + 2-Oxoglutarate <=> 3-(4-Hydroxyphenyl)pyruvate + L-Glutamate (R00734, EC 2.6.1.1, 2.6.1.9). Catalysed by aspartate aminotransferase: BG95_03280, BG95_07035; histidinol-phosphate aminotransferase: BG95_05075.
